Exchange and demand reactions in Firmicutes bacterium CAG:83 (metagenomic species pangenome msp_0477)
Subsystem of Gut microbiome atlas model msp_0477, a genome-scale metabolic model of Firmicutes bacterium CAG:83 (metagenomic species pangenome msp_0477). It holds 135 reactions.

Boundary reactions, boundary, both ways: Cl-; Cu2+; Mg; Ca2+; H2O; H2; Fe2+; fe3; L-Alanine; L-Arginine; L-Asparagine; L-Aspartate; L-Cysteine; L-Glutamate; L-Glutamine; L-Histidine; L-Isoleucine; L-Leucine; L-Lysine; L-Methionine; L-Phenylalanine; L-Threonine; L-Tryptophan; L-Tyrosine; L-Valine; Glycine; L-Proline; Mn2+; Co2+; Folate; H+; Zn2+; L-Serine.

Boundary reactions, boundary, closed by default: Sulfate; O2; H2S; Amylotriose; BIOT; Cytidine; Cytosine; D-Alanine; Deoxyguanosine; Deoxyinosine; Deoxyuridine; D-Serine; Glycerol; GSH; Guanine; Homocysteine; L-Inositol; Ornithine; PPi; XAN; 5'-Deoxyadenosine; BET; Calomide; Citrate; Cys-Gly; Dulcose; Glycolaldehyde; Maltohexaose; Methanol; N-Acetyl-D-glucosamine; PM; Putrescine; Sorbitol; Spermidine; Taurine; Thiamin; TRHL; Oxidized glutathione; Adenine; Nicotinamide; D-Glutamate; Nitrate; Siroheme; Menaquinone 7; 2-Demethylmenaquinone 8; Menaquinone 8; Ubiquinone-8; Nicotinamide ribonucleotide; 1,2-Diacyl-sn-glycerol dioctadecanoyl; Cholesterol; Oxalate; L-Fucose; Arabinan; Amylose; Melitose; H2O2; NO; Sulfite.

Boundary reactions, boundary, leaves the system: NH3; Biomass; Butyrate; D-Lactate; Ethanol; Formate; L-Lactate; Propionate; CO2; Acetate; Succinate; (S,S)-2,3-Butanediol; Acetaldehyde; Choline; Acetoacetate; Formaldehyde; Fumarate; Isovaleric acid.

Boundary reactions, boundary, enters the system: Nitrite; Phosphate; D-Glucose; Adenosine; AMP; Deoxyadenosine; Deoxycytidine; D-Ribose; Heme; HYXN; Inosine; LACT; L-Arabinose; Maltose; Niacin; Pyridoxal; Riboflavin; Sucrose; Thyminose; Uracil; Uridine; PAN; D-Fructose; D-Mannose; beta D-Galactose; Starch.